methanofuran biosynthesis in Alistipes ihumii AP11
Subsystem of . (ModelSEED/MicrobiomeNotebooks), a genome-scale metabolic model of Alistipes ihumii AP11. It holds 6 reactions.
The model file names no subsystems; reactions are grouped by the subsystem or pathway that their identifiers have in BiGG, VMH, KEGG or MetaCyc, so a group may be only a fragment of its pathway.

1. rxn43971_c0, EC 4.2.3.153
   2 Glyceraldehyde3-phosphate → (4-formyl-2-furyl)methyl phosphate + 2 H2O + Phosphate  (cytosol)

2. rxn47122_c0, EC 2.6.1.108
   L-Alanine + (4-formyl-2-furyl)methyl phosphate → 2-methylamine-furan phosphate + Pyruvate  (cytosol)

3. rxn48557_c0, EC 2.7.4.31
   ATP + H+ + 2-methylamine-furan phosphate → 5-(aminomethyl)-3-furanmethanol diphosphate + ADP  (cytosol)

4. rxn41725_c0, EC 2.5.1.131
   (2S)-2-azaniumyl-5-{[2-(4-hydroxyphenyl)ethyl]amino}-5-oxopentanoate + 5-(aminomethyl)-3-furanmethanol diphosphate → PPi + H+ + (2S)-2-azaniumyl-5-{[2-(4-{[5-(azaniumylmethyl)furan-3-yl]methoxy}phenyl)ethyl]amino}-5-oxopentanoate  (cytosol)

5. rxn42902_c0
   (2S)-2-azaniumyl-5-{[2-(4-{[5-(azaniumylmethyl)furan-3-yl]methoxy}phenyl)ethyl]amino}-5-oxopentanoate + 2 L-Glutamate → 2 H2O + methanofuran b  (cytosol)

6. rxn47516_c0, EC 6.3.4.24
   ATP + L-Glutamate + Tyramine → (2S)-2-azaniumyl-5-{[2-(4-hydroxyphenyl)ethyl]amino}-5-oxopentanoate + ADP + Phosphate + H+  (cytosol)